A KEGG organism pathway
Organism: Rickettsia prowazekii NMRC Madrid E (Prokaryotes > Bacteria > Alphaproteobacteria > Rickettsia)
Projected from a reference pathway through KEGG orthologs, so not all of it need apply to this organism.

[Interactions and regulation (reference wiring, genes placed by orthology)]
Lipopolysaccharide is linked to the complex of H374_1520 [wzt] + H374_1510 [wzm] (relation type not given).
Lipoprotein is linked to the complex of H374_3540 [lolD] + H374_3550 [lolC_E_F] (relation type not given).
Lipopolysaccharide is linked to the complex of H374_5600 [lptB] + H374_2770 [lptG] + H374_1680 [lptF] (relation type not given).
Heme is linked to the complex of H374_2520 [ccmA] + H374_8210 [ccmB] + H374_2120 [ccmC] (relation type not given).
Phospholipid is linked to the complex of H374_600 [mlaF] + H374_610 [mlaE] + H374_630 [mlaC] + H374_3210 [mlaD] (relation type not given).
Zinc cation is linked to the complex of H374_2080 [znuC] + H374_4340 [znuB] + H374_1420 [znuA] (relation type not given).
Biotin is linked to H374_7540 [bioY] (relation type not given).
Biotin is linked to H374_7540 [bioY] (relation type not given).

[Genes]
H374_630: ABC-type transporter [K07323]
H374_3210: ABC transporter substrate binding protein [K02067]
H374_610: ABC transporter permease protein [K02066]
H374_600: hypothetical protein [K02065]
H374_1420: Poly(A) polymerase [K09815]
H374_4340: 3-demethylubiquinone-9 3-methyltransferase [K09816]
H374_2080: UvrABC system protein A [K09817; EC 7.2.2.20]
H374_7540: hypothetical protein [K03523]
H374_1510: O-antigen export system permease protein RfbA [K09690]
H374_1520: O-antigen export system permease protein RfbA [K09691; EC 7.5.2.14]
H374_3550: hypothetical protein [K09808]
H374_3540: hypothetical protein [K09810; EC 7.6.2.-]
H374_2120: deaminase [K02195]
H374_8210: hypothetical protein [K02194]
H374_2520: hypothetical protein [K02193; EC 7.6.2.5]
H374_1680: hypothetical protein [K07091]
H374_2770: Permease [K11720]
H374_5600: Phosphomannomutase [K06861; EC 7.5.2.5]
H374_6870: Multidrug resistance protein [K11085; EC 7.5.2.6]
H374_8860: DNA gyrase subunit A [K24821]
H374_7640: Aspartate-semialdehyde dehydrogenase [K12536]

This pathway is ABC transporters - Rickettsia prowazekii NMRC Madrid E.
KEGG pathway rpn02010
Class: Environmental Information Processing > Membrane transport
